Redox Metabolism in an organism or community that the file does not name
Subsystem of SRR9206305.asm1 (Gibbons-Lab/2021_microbiome_course_data), a genome-scale metabolic model of an organism or community that the file does not name. It holds 7 reactions and 7 genes.
The model file names no subsystems; reactions are grouped by the subsystem or pathway that their identifiers have in BiGG, VMH, KEGG or MetaCyc, so a group may be only a fragment of its pathway.

1. Aldehyde dehydrogenase  formaldehyde  NAD, EC 1.2.1.46
   Formaldehyde + H2O + Nicotinamide adenine dinucleotide → Formate + 2 H+ + Nicotinamide adenine dinucleotide - reduced  (cytosol)
   Genes: k141_142_5 or k141_186_17

2. CYTBD2
   2 H+ [cytosol] + Menaquinol 8 [cytosol] + 0.5 O2 [cytosol] → H2O [cytosol] + 2 H+ [extracellular space] + Menaquinone 8 [cytosol]
   Genes: k141_166_31

3. MYCTR
   2 Mycothiol (reduced) + Nicotinamide adenine dinucleotide phosphate ⇌ H+ + Mycothiol (oxidized - dimer) + Nicotinamide adenine dinucleotide phosphate - reduced  (cytosol)
   Genes: k141_172_37

4. MYCTR2
   Oxidized glutathione + 2 Mycothiol (reduced) → 2 Reduced glutathione + Mycothiol (oxidized - dimer)  (cytosol)
   Genes: k141_172_37

5. Nitronate Monooxygenase
   Ethanolamine + Reduced FMN + O2 → Acetaldehyde + FMN C17H19N4O9P + Nitrite + 6 H+  (cytosol)
   Genes: k141_10_5 or k141_33_34

6. CMCBTFL
   Carboxymycobactin T (R=8 carbon, final carbon is carboxyl group) [cytosol] + Iron (Fe3+) [extracellular space] → Iron(III) chelated carboxymycobactin T (R=8 carbon, final carbon is carboxyl group) [cytosol]
   Genes: k141_84_3

7. CMCBTFU
   Iron(III) chelated carboxymycobactin T (R=8 carbon, final carbon is carboxyl group) → Carboxymycobactin T (R=8 carbon, final carbon is carboxyl group) + Iron (Fe3+) + H+  (cytosol)
   Genes: k141_84_3

Genes: k141_142_5, k141_186_17, k141_84_3, k141_166_31, k141_172_37, k141_10_5, k141_33_34